Pathway: Caprolactam degradation - Xanthomonas oryzae pv. oryzae KACC 10331
KEGG pathway xoo00930
Organism: Xanthomonas oryzae pv. oryzae KACC 10331 (Prokaryotes > Bacteria > other Gammaproteobacteria > Xanthomonas)
Projected from a reference pathway through KEGG orthologs, so not all of it need apply to this organism.
Class: Metabolism > Xenobiotics biodegradation and metabolism

## Reactions
  epsilon-Caprolactone => 6-Hydroxyhexanoic acid. epsilon-Caprolactone + H2O <=> 6-Hydroxyhexanoic acid (R03751, EC 3.1.1.17). Catalysed by gluconolactonase: gnl (XOO4276).
  5-Carboxy-2-pentenoyl-CoA => (3S)-3-Hydroxyadipyl-CoA. 5-Carboxy-2-pentenoyl-CoA + H2O <=> (3S)-3-Hydroxyadipyl-CoA (R06942, EC 4.2.1.17). Catalysed by 3-hydroxyacyl-CoA dehydrogenase / enoyl-CoA hydratase / 3-hydroxybutyryl-CoA epimerase: fadB (XOO1848).
  (3S)-3-Hydroxyadipyl-CoA => 3-Oxoadipyl-CoA. (3S)-3-Hydroxyadipyl-CoA + NAD+ <=> 3-Oxoadipyl-CoA + NADH + H+ (R06941, EC 1.1.1.35). Catalysed by 3-hydroxyacyl-CoA dehydrogenase / enoyl-CoA hydratase / 3-hydroxybutyryl-CoA epimerase: fadB.
